Pyruvate metabolism in Pyrolobus fumarii (strain DSM 11204 / 1A)
Subsystem of Path2Models BMID000000140676, a genome-scale metabolic model of Pyrolobus fumarii (strain DSM 11204 / 1A). It holds 26 reactions and 36 genes.
The model assigns no subsystems; reactions are grouped by the KEGG pathway of their KEGG reaction, so a group may be only a fragment of its pathway. Arrows are two-way because the pipeline did not curate directions.

- CoA + acetate + ATP <-> acetyl-CoA(4-) + ADP + phosphate in the intracellular. Acetate:CoA ligase (ADP-forming) (EC 6.2.1.13), encoded by PYRFU_RS06930 [Pyrfu_1411] or acs [Pyrfu_0975] or MetaCyc_GHUY_1885_MONOMER.
- H(+) + CO(2) + reduced ferredoxin + acetyl-CoA(4-) <-> CoA + oxidized ferredoxin + pyruvate in the intracellular. pyruvate:ferredoxin 2-oxidoreductase (CoA-acetylating) (EC 1.2.7.-, 1.2.7.1), encoded by porB [Pyrfu_0708] or PYRFU_RS03495 [Pyrfu_0709] or PYRFU_RS03500 [Pyrfu_0710] or PYRFU_RS03505 [Pyrfu_0711] or PYRFU_RS05690 [Pyrfu_1144] or MetaCyc_GHUY_739_MONOMER or MetaCyc_GHUY_740_MONOMER or MetaCyc_GHUY_1312_MONOMER.
- H2O + pyruvate + ATP <-> 2 H(+) + AMP + phosphoenolpyruvate + phosphate in the intracellular. ATP:pyruvate,water phosphotransferase (EC 2.7.9.2), encoded by ppsA [Pyrfu_0863] or MetaCyc_GHUY_897_MONOMER.
- H(+) + oxaloacetate + phosphate <-> CO(2) + H2O + phosphoenolpyruvate in the intracellular. phosphate:oxaloacetate carboxy-lyase (adding phosphate;phosphoenolpyruvate-forming) (EC 4.1.1.31), encoded by ppcA [Pyrfu_0849].
- H(+) + H(+) + pyruvate + Thiamine diphosphate <-> CO(2) + 2-Hydroxyethyl-ThPP in the intracellular. pyruvate:thiamin diphosphate acetaldehydetransferase (decarboxylating) (EC 1.2.4.1, 2.2.1.6, 4.1.1.1), encoded by ilvB [Pyrfu_1693] or PYRFU_RS08325 [Pyrfu_1694] or PYRFU_RS05690 [Pyrfu_1144] or porB [Pyrfu_0708] or PYRFU_RS03495 [Pyrfu_0709] or PYRFU_RS03500 [Pyrfu_0710] or PYRFU_RS03505 [Pyrfu_0711].
- H(+) + [Dihydrolipoyllysine-residue acetyltransferase] S-acetyldihydrolipoyllysine + Thiamine diphosphate <-> 2-Hydroxyethyl-ThPP + Enzyme N6-(lipoyl)lysine in the intracellular. R03270 (EC 1.2.4.1), encoded by PYRFU_RS05690 [Pyrfu_1144] or porB [Pyrfu_0708] or PYRFU_RS03495 [Pyrfu_0709] or PYRFU_RS03500 [Pyrfu_0710] or PYRFU_RS03505 [Pyrfu_0711].
- H(+) + NADH(2-) + Enzyme N6-(lipoyl)lysine <-> dihydrolipoylprotein + NAD(+) in the intracellular. enzyme N6-(dihydrolipoyl)lysine:NAD+ oxidoreductase (EC 1.8.1.4), encoded by PYRFU_RS05690 [Pyrfu_1144] or PYRFU_RS06225 [Pyrfu_1271] or PYRFU_RS06230 [Pyrfu_1272] or PYRFU_RS06235 [Pyrfu_1273] or PYRFU_RS06240 [Pyrfu_1274] or porB [Pyrfu_0708] or PYRFU_RS03495 [Pyrfu_0709] or PYRFU_RS03500 [Pyrfu_0710] or PYRFU_RS03505 [Pyrfu_0711].
- dihydrolipoylprotein + acetyl-CoA(4-) <-> CoA + [Dihydrolipoyllysine-residue acetyltransferase] S-acetyldihydrolipoyllysine in the intracellular. acetyl-CoA:enzyme N6-(dihydrolipoyl)lysine S-acetyltransferase (EC 2.3.1.12), encoded by PYRFU_RS05690 [Pyrfu_1144] or porB [Pyrfu_0708] or PYRFU_RS03495 [Pyrfu_0709] or PYRFU_RS03500 [Pyrfu_0710] or PYRFU_RS03505 [Pyrfu_0711].
- H(+) + NADH(2-) + oxaloacetate <-> NAD(+) + (S)-malate in the intracellular. (S)-malate:NAD+ oxidoreductase (EC 1.1.1.299, 1.1.1.37, 1.1.1.38), encoded by PYRFU_RS03110 [Pyrfu_0636].
- H2O + fumarate(2-) <-> (S)-malate in the intracellular. (S)-malate hydro-lyase (fumarate-forming) (EC 4.2.1.2), encoded by PYRFU_RS05170 [Pyrfu_1039] or PYRFU_RS06250 [Pyrfu_1276] or MetaCyc_GHUY_1076_MONOMER or MetaCyc_GHUY_1316_MONOMER.
- H(+) + oxaloacetate + NADPH <-> NADP(+) + (S)-malate in the intracellular. (S)-malate:NADP+ oxidoreductase (EC 1.1.1.299, 1.1.1.82), encoded by PYRFU_RS03110 [Pyrfu_0636] or MetaCyc_GHUY_660_MONOMER.
- CO(2) + pyruvate + NADPH <-> NADP(+) + (S)-malate in the intracellular. (S)-Malate:NADP+ oxidoreductase(oxaloacetate-decarboxylating) (EC 1.1.1.38, 1.1.1.39, 1.1.1.40, 4.1.1.3), encoded by MetaCyc_GHUY_660_MONOMER.
- NAD(+) + (S)-malate <-> NADH(2-) + CO(2) + pyruvate in the intracellular. (S)-malate:NAD+ oxidoreductase (decarboxylating) (EC 1.1.1.38, 1.1.1.39, 1.1.1.40, 4.1.1.3), encoded by MetaCyc_GHUY_660_MONOMER.
- CO(2) + ADP + phosphoenolpyruvate <-> ATP + oxaloacetate in the intracellular. ATP:oxaloacetate carboxy-lyase (transphosphorylating;phosphoenolpyruvate-forming) (EC 4.1.1.49), encoded by ppcA [Pyrfu_0849].
- H(+) + oxaloacetate + GTP <-> CO(2) + GDP(2-) + phosphoenolpyruvate in the intracellular. GTP:oxaloacetate carboxy-lyase (adding GTP;phosphoenolpyruvate-forming) (EC 4.1.1.32), encoded by ppcA [Pyrfu_0849].
- H(+) + CO(2) + phosphoenolpyruvate + IDP <-> ITP(3-) + oxaloacetate in the intracellular. ITP:oxaloacetate carboxy-lyase (adding ITP; phosphoenolpyruvate-forming) (EC 4.1.1.32, 4.1.1.49), encoded by ppcA [Pyrfu_0849].
- pyruvate + ATP <-> H(+) + ADP + phosphoenolpyruvate in the intracellular. ATP:pyruvate 2-O-phosphotransferase (EC 2.7.1.40), encoded by ndk [Pyrfu_0927] or ppsA [Pyrfu_0863].
- pyruvate + ribonucleoside triphosphate <-> ribonucleoside diphosphate + phosphoenolpyruvate in the intracellular. NTP:pyruvate O2-phosphotransferase (EC 2.7.1.40), encoded by ppsA [Pyrfu_0863].
- H(+) + NADH(2-) + pyruvate <-> (S)-lactate + NAD(+) in the intracellular. (S)-Lactate:NAD+ oxidoreductase (EC 1.1.1.27), encoded by MetaCyc_GHUY_660_MONOMER.
- CoA + pyruvate <-> acetyl-CoA(4-) + formate in the intracellular. Acetyl-CoA:formate C-acetyltransferase (EC 1.97.1.4, 2.3.1.54), encoded by porB [Pyrfu_0708] or PYRFU_RS03495 [Pyrfu_0709] or PYRFU_RS03500 [Pyrfu_0710] or PYRFU_RS03505 [Pyrfu_0711] or PYRFU_RS05690 [Pyrfu_1144].
- CoA + acetoacetyl-CoA(4-) <-> 2 acetyl-CoA(4-) in the intracellular. Acetyl-CoA:acetyl-CoA C-acetyltransferase (EC 2.3.1.16, 2.3.1.9), encoded by PYRFU_RS03770 [Pyrfu_0766] or PYRFU_RS06655 [Pyrfu_1356].
- H2O + acetyl-CoA(4-) + 3-methyl-2-oxobutanoate <-> H(+) + CoA + (2S)-2-isopropylmalate(2-) in the intracellular. acetyl-CoA:3-methyl-2-oxobutanoate C-acetyltransferase (thioester-hydrolysing, carboxymethyl-forming) (EC 2.3.3.13, 4.1.3.12), encoded by cimA [Pyrfu_0370] or PYRFU_RS08315 [Pyrfu_1692] or lysS [Pyrfu_1976] or MetaCyc_GHUY_392_MONOMER.
- H(+) + AMP + acetyl-CoA(4-) <-> CoA + acetyl AMP in the intracellular. acetyl adenylate:CoA acetyltransferase (EC 6.2.1.1), encoded by acs [Pyrfu_0975].
- H(+) + acetate + ATP <-> diphosphate(3-) + acetyl AMP in the intracellular. ATP:acetate adenylyltransferase (EC 6.2.1.1), encoded by acs [Pyrfu_0975].
- H2O + 2-oxoglutarate + acetyl-CoA(4-) <-> H(+) + (2R)-homocitrate + CoA in the intracellular. acetyl-CoA:2-oxoglutarate C-acetyltransferase (thioester-hydrolysing, carboxymethyl forming) (EC 2.3.3.14, 4.1.3.21), encoded by MetaCyc_GHUY_392_MONOMER or MetaCyc_GHUY_2026_MONOMER.
- succinate(2-) + Ubiquinone <-> Ubiquinol + fumarate(2-) in the intracellular. Succinate:ubiquinone oxidoreductase (EC 1.3.5.1), encoded by PYRFU_RS06255 [Pyrfu_1277] or PYRFU_RS06260 [Pyrfu_1278].

Genes: PYRFU_RS06930, acs, MetaCyc_GHUY_1885_MONOMER, PYRFU_RS05690, PYRFU_RS06225, PYRFU_RS06230, PYRFU_RS06235, PYRFU_RS06240, porB, PYRFU_RS03495, PYRFU_RS03500, PYRFU_RS03505, MetaCyc_GHUY_739_MONOMER, MetaCyc_GHUY_740_MONOMER, MetaCyc_GHUY_1312_MONOMER, PYRFU_RS05170, PYRFU_RS06250, MetaCyc_GHUY_1076_MONOMER, MetaCyc_GHUY_1316_MONOMER, PYRFU_RS03110, PYRFU_RS03770, PYRFU_RS06655, cimA, PYRFU_RS08315, lysS, MetaCyc_GHUY_392_MONOMER, ppcA, ppsA, MetaCyc_GHUY_897_MONOMER, ilvB, PYRFU_RS08325, ndk, PYRFU_RS06255, PYRFU_RS06260, MetaCyc_GHUY_660_MONOMER, MetaCyc_GHUY_2026_MONOMER